Glycerophospholipid metabolism in Salmonella enterica subsp enterica serovar Agona str 70 E 05 (part 1 of 2)
Subsystem of AGORA2 Salmonella enterica subsp enterica serovar Agona str 70 E 05, a genome-scale metabolic model of Salmonella enterica subsp enterica serovar Agona str 70 E 05, version 2.01. It holds 199 reactions and 66 genes.

1. 2-Acyl-1-(1-alkenyl)-sn-glycero-3-phosphate hydrolase
   2-Acyl-1-(1-Alkenyl)-Sn-Glycero-3-Phosphate + Water ⇌ 1-Alkenyl-2-acylglycerol + 2 proton + hydrogenphosphate  (cytosol)
   Genes: WP_000830109.1

2. CDPcholine:1-alkenyl-2-acylglycerol cholinephosphotransferase
   1-Alkenyl-2-acylglycerol + CDPcholine ⇌ Choline plasmalogen + CMP + proton  (cytosol)
   Genes: WP_000040012.1

3. 1-Alkyl-2-acylglycerol: choline phosphotransferase
   1-alkyl 2-acylglycerol + CDPcholine ⇌ 1-alkyl 2-acylglycerol 3-phosphocholine + CMP + Water + proton  (cytosol)
   Genes: WP_000052221.1

4. Acetyl-CoA:1-alkyl-sn-glycero-3-phosphate 2-O-acetyltransferase
   1-alkyl-sn-glycerol 3-phosphate(1-) + Acetyl-CoA + proton ⇌ 2-Acetyl-1-alkyl-sn-glycero-3-phosphate + Coenzyme A  (cytosol)
   Genes: SA70_RS14390 or WP_001263885.1

5. 14-methyl-hexa-decanoyl-ACP[acyl-carrier-protein] transferase, EC 2.3.1.180
   14-methyl-hexa-decanoyl-ACP + Coenzyme A ⇌ acyl carrier protein + fa12coa,Anteiso-C17:0 CoA Anteisoheptadecanoyl-CoA  (cytosol)
   Genes: SA70_RS14970

6. 2-methylbutanoyl-CoA[acyl-carrier-protein] transferase, EC 2.3.1.180
   2-methylbutanoyl-CoA(4-) + acyl carrier protein ⇌ 2-methylbutanoyl-ACP,2-methylbutyryl-ACP + Coenzyme A  (cytosol)
   Genes: SA70_RS14970

7. 12-methyl-tetra-decanoyl-ACP[acyl-carrier-protein] transferase, EC 2.3.1.180
   12-methyl-tetra-decanoyl-ACP + Coenzyme A ⇌ acyl carrier protein + fa4coa,Anteiso-C15:0 CoA Anteisopentadecanoyl-CoA  (cytosol)
   Genes: SA70_RS14970

8. 2-methylpropionyl-CoA[acyl-carrier-protein] transferase, EC 2.3.1.180
   acyl carrier protein + isobutyryl-CoA(4-) ⇌ 2-methylpropionyl-ACP,isobutyryl-ACP + Coenzyme A  (cytosol)
   Genes: SA70_RS14970

9. 14-methyl-pentadecanoyl-ACP[acyl-carrier-protein] transferase, EC 2.3.1.180
   14-methyl-pentadecanoyl-ACP + Coenzyme A ⇌ acyl carrier protein + fa6coa,Iso-C16:0 CoA Isohexadecanoyl-CoA  (cytosol)
   Genes: SA70_RS14970

10. 15-methyl-hexa-decanoyl-ACP[acyl-carrier-protein] transferase, EC 2.3.1.180
   15-methyl-hexa-decanoyl-ACP + Coenzyme A ⇌ acyl carrier protein + fa11coa, Iso-C17:0 CoA Isoheptadecanoyl-CoA  (cytosol)
   Genes: SA70_RS14970

11. 13-methyl-tetra-decanoyl-ACP[acyl-carrier-protein] transferase, EC 2.3.1.180
   13-methyl-tetra-decanoyl-ACP + Coenzyme A ⇌ acyl carrier protein + fa3coa,Iso-C15:0 CoA Isopentadecanoyl-CoA  (cytosol)
   Genes: SA70_RS14970

12. 12-methyl-tridecanoyl-ACP[acyl-carrier-protein] transferase, EC 2.3.1.180
   12-methyl-tridecanoyl-ACP + Coenzyme A ⇌ acyl carrier protein + fa1coa,Iso-C14:0 CoA Isotetradecanoyl-CoA  (cytosol)
   Genes: SA70_RS14970

13. 3-methylbutanoyl-CoA[acyl-carrier-protein] transferase, EC 2.3.1.180
   acyl carrier protein + Isovaleryl-CoA ⇌ 3-methylbutanoyl-ACP,isovaleryl-ACP + Coenzyme A  (cytosol)
   Genes: SA70_RS14970

14. hexadecanoyl-ACP[acyl-carrier-protein] transferase, EC 2.3.1.180
   Coenzyme A + Palmitoyl-ACP (n-C16:0ACP) ⇌ acyl carrier protein + Palmitoyl-CoA (n-C16:0CoA)  (cytosol)
   Genes: SA70_RS14970

15. stearyl-ACP[acyl-carrier-protein] transferase, EC 2.3.1.180
   Coenzyme A + Octadecanoyl-ACP (n-C18:0ACP) ⇌ acyl carrier protein + Stearoyl-CoA (n-C18:0CoA)  (cytosol)
   Genes: SA70_RS14970

16. tetradecanoyl-ACP[acyl-carrier-protein] transferase, EC 2.3.1.180
   Coenzyme A + Myristoyl-ACP (n-C14:0ACP) ⇌ acyl carrier protein + Tetradecanoyl-CoA (n-C14:0CoA)  (cytosol)
   Genes: SA70_RS14970

17. myristoyl-1-acylglycerol-3-phosphate O-acyltransferase, EC 2.3.1.51
   1-tetradecanoyl-sn-glycerol 3-phosphate + Tetradecanoyl-CoA (n-C14:0CoA) → Coenzyme A + 1,2-ditetradecanoyl-sn-glycerol 3-phosphate  (cytosol)
   Genes: SA70_RS04785 or WP_000965730.1

18. CDP-diacylglycerol synthetase (n-C14:0), EC 2.7.7.41
   CTP + proton + 1,2-ditetradecanoyl-sn-glycerol 3-phosphate → CDP-1,2-ditetradecanoylglycerol + Diphosphate  (cytosol)
   Genes: WP_000922422.1 or SA70_RS21435

19. Phosphatidylglycerol synthase (n-C14:0), EC 2.7.8.5
   CDP-1,2-ditetradecanoylglycerol + Glycerol 3-phosphate → CMP + proton + Phosphatidylglycerophosphate (ditetradecanoyl, n-C14:0)  (cytosol)
   Genes: SA70_RS10520 or WP_001160192.1

20. phosphatidylglycerol phosphate phosphatase (n-C14:0), EC 3.1.3.27
   Water + Phosphatidylglycerophosphate (ditetradecanoyl, n-C14:0) → Phosphatidylglycerol (ditetradecanoyl, n-C14:0) + hydrogenphosphate  (cytosol)
   Genes: (WP_000154063.1 or SA70_RS16005) or (SA70_RS11910 or WP_000948651.1)

21. myristoyl-cardiolipin synthase, EC 2.7.8.-
   2 Phosphatidylglycerol (ditetradecanoyl, n-C14:0) ⇌ cardiolipin (tetratetradecanoyl, n-C14:0) + Glycerol  (cytosol)
   Genes: SA70_RS12055 or SA70_RS18365

22. palmitoyl-cardiolipin synthase, EC 2.7.8.-
   2 Phosphatidylglycerol (dihexadecanoyl, n-C16:0) ⇌ cardiolipin (tetrahexadecanoyl, n-C16:0) + Glycerol  (cytosol)
   Genes: SA70_RS18365 or SA70_RS12055

23. stearoyl-cardiolipin synthase, EC 2.7.8.-
   2 Phosphatidylglycerol (dioctadecanoyl, n-C18:0) ⇌ cardiolipin (tetraoctadecanoyl, n-C18:0) + Glycerol  (cytosol)
   Genes: SA70_RS18365 or SA70_RS12055

24. anteisopentadecanoyl-cardiolipin synthase, EC 2.7.8.-
   2 Phosphatidylglycerol (12-methyl-tetradecanoyl, anteiso-C15) ⇌ cardiolipin (12-methyl-tetradecanoyl, anteiso-C15) + Glycerol  (cytosol)
   Genes: SA70_RS12055 or SA70_RS18365

25. anteisoheptadecanoyl-cardiolipin synthase, EC 2.7.8.-
   2 Phosphatidylglycerol (14-methyl-hexadecanoyl, anteiso-C17) ⇌ cardiolipin (14-methyl-hexadecanoyl, anteiso-C17) + Glycerol  (cytosol)
   Genes: SA70_RS12055 or SA70_RS18365

26. isotetradecanoyl-cardiolipin synthase, EC 2.7.8.-
   2 Phosphatidylglycerol (12-methyltridecanoyl, iso-C14) ⇌ cardiolipin (12-methyl-tridecanoyl, iso-C14) + Glycerol  (cytosol)
   Genes: SA70_RS12055 or SA70_RS18365

27. isopentadecanoyl-cardiolipin synthase, EC 2.7.8.-
   2 Phosphatidylglycerol (13-methyltetradecanoyl, iso-C15) ⇌ cardiolipin (13-methyl-tetradecanoyl, iso-C15) + Glycerol  (cytosol)
   Genes: SA70_RS12055 or SA70_RS18365

28. isohexadecanoyl-cardiolipin synthase, EC 2.7.8.-
   2 Phosphatidylglycerol (14-methylpentadecanoyl, iso-C16) ⇌ cardiolipin (14-methyl-pentadecanoyl, iso-C16) + Glycerol  (cytosol)
   Genes: SA70_RS18365 or SA70_RS12055

29. isoheptadecanoyl-cardiolipin synthase, EC 2.7.8.-
   2 Phosphatidylglycerol (15-methyl-hexadecanoyl, iso-C17) ⇌ cardiolipin (15-methyl-hexadecanoyl, iso-C17) + Glycerol  (cytosol)
   Genes: SA70_RS12055 or SA70_RS18365

30. Glycerol dehydrogenase, EC 1.1.1.6
   Glycerol + Nicotinamide adenine dinucleotide → glycerone + proton + Nicotinamide adenine dinucleotide - reduced  (cytosol)
   Genes: (WP_000374043.1 or SA70_RS18130 or SA70_RS07735 or SA70_RS02500 or WP_000258843.1) or (SA70_RS02500 or SA70_RS07735 or WP_000374043.1 or SA70_RS18130 or WP_000258843.1)

31. Glycerol Kinase, EC 2.7.1.30
   ATP + Glycerol → ADP + Glycerol 3-phosphate + proton  (cytosol)
   Genes: WP_000136808.1 or SA70_RS18245

32. glycerol-3-phosphate acyltransferase (C12:0), EC 2.3.1.15
   Dodecanoyl-ACP (n-C12:0ACP) + Glycerol 3-phosphate → 1-acyl-sn-glycerol 3-phosphate(2-) + acyl carrier protein  (cytosol)
   Genes: (SA70_RS12980 or WP_001272784.1) or (SA70_RS14980 and SA70_RS08615)

33. 1-tetradecanoyl-sn-glycerol 3-phosphate O-acyltransferase (n-C12:0), EC 2.3.1.51
   1-acyl-sn-glycerol 3-phosphate(2-) + Dodecanoyl-ACP (n-C12:0ACP) → acyl carrier protein + 1,2-didodecanoyl-sn-glycerol 3-phosphate  (cytosol)
   Genes: SA70_RS04785 or WP_000965730.1

34. CDP-diacylglycerol synthetase (n-C12:0), EC 2.7.7.41
   CTP + proton + 1,2-didodecanoyl-sn-glycerol 3-phosphate → CDP-1,2-didodecanoylglycerol + Diphosphate  (cytosol)
   Genes: SA70_RS21435 or WP_000922422.1

35. Phosphatidylglycerol synthase (n-C12:0), EC 2.7.8.5
   CDP-1,2-didodecanoylglycerol + Glycerol 3-phosphate → CMP + proton + Phosphatidylglycerophosphate (didodecanoyl, n-C12:0)  (cytosol)
   Genes: SA70_RS10520 or WP_001160192.1

36. phosphatidylglycerol phosphate phosphatase (n-C14:0), EC 3.1.3.27
   Water + Phosphatidylglycerophosphate (didodecanoyl, n-C12:0) → Phosphatidylglycerol (didodecanoyl, n-C12:0) + hydrogenphosphate  (cytosol)
   Genes: (WP_000154063.1 or SA70_RS16005) or (WP_000948651.1 or SA70_RS11910)

37. Phosphatidylserine syntase (n-C12:0), EC 2.7.8.8
   CDP-1,2-didodecanoylglycerol + L-serine → CMP + proton + phosphatidylserine (didodecanoyl, n-C12:0)  (cytosol)
   Genes: SA70_RS09610

38. Phosphatidylserine decarboxylase (n-C12:0), EC 4.1.1.65
   proton + phosphatidylserine (didodecanoyl, n-C12:0) → Carbon dioxide + phosphatidylethanolamine (didodecanoyl, n-C12:0)  (cytosol)
   Genes: SA70_RS18035

39. Lysophospholipase L1 (2-acylglycerophosphotidate, n-C12:0), EC 3.1.1.5
   1-acyl-sn-glycerol 3-phosphate(2-) + Water → laurate + Glycerol 3-phosphate + proton  (cytosol)
   Genes: WP_000487685.1 or SA70_RS23255

40. glycerol-3-phosphate acyltransferase (C14:0), EC 2.3.1.15
   Glycerol 3-phosphate + Myristoyl-ACP (n-C14:0ACP) → 1-tetradecanoyl-sn-glycerol 3-phosphate + acyl carrier protein  (cytosol)
   Genes: (SA70_RS12980 or WP_001272784.1) or (SA70_RS08615 and SA70_RS14980)

41. 1-tetradecanoyl-sn-glycerol 3-phosphate O-acyltransferase (n-C14:0), EC 2.3.1.51
   1-tetradecanoyl-sn-glycerol 3-phosphate + Myristoyl-ACP (n-C14:0ACP) → acyl carrier protein + 1,2-ditetradecanoyl-sn-glycerol 3-phosphate  (cytosol)
   Genes: SA70_RS04785 or WP_000965730.1

42. Lysophospholipase L1 (2-acylglycerophosphotidate, n-C14:0), EC 3.1.1.5
   1-tetradecanoyl-sn-glycerol 3-phosphate + Water → Glycerol 3-phosphate + proton + tetradecanoate (n-C14:0)  (cytosol)
   Genes: SA70_RS23255 or WP_000487685.1

43. glycerol-3-phosphate acyltransferase (C14:1), EC 2.3.1.15
   Glycerol 3-phosphate + cis-tetradec-7-enoyl-[acyl-carrier protein] (n-C14:1) → 1-tetradec-7-enoyl-sn-glycerol 3-phosphate + acyl carrier protein  (cytosol)
   Genes: (SA70_RS12980 or WP_001272784.1) or (SA70_RS14980 and SA70_RS08615)

44. 1-tetradec-7-enoyl-sn-glycerol 3-phosphate O-acyltransferase (n-C14:1), EC 2.3.1.51
   1-tetradec-7-enoyl-sn-glycerol 3-phosphate + cis-tetradec-7-enoyl-[acyl-carrier protein] (n-C14:1) → acyl carrier protein + 1,2-ditetradec-7-enoyl-sn-glycerol 3-phosphate  (cytosol)
   Genes: WP_000965730.1 or SA70_RS04785

45. CDP-diacylglycerol synthetase (n-C14:1), EC 2.7.7.41
   CTP + proton + 1,2-ditetradec-7-enoyl-sn-glycerol 3-phosphate → CDP-1,2-ditetradec-7-enoylglycerol + Diphosphate  (cytosol)
   Genes: SA70_RS21435 or WP_000922422.1

46. Phosphatidylglycerol synthase (n-C14:1), EC 2.7.8.5
   CDP-1,2-ditetradec-7-enoylglycerol + Glycerol 3-phosphate → CMP + proton + Phosphatidylglycerophosphate (ditetradec-7-enoyl, n-C14:1)  (cytosol)
   Genes: SA70_RS10520 or WP_001160192.1

47. phosphatidylglycerol phosphate phosphatase (n-C14:1), EC 3.1.3.27
   Water + Phosphatidylglycerophosphate (ditetradec-7-enoyl, n-C14:1) → Phosphatidylglycerol (ditetradec-7-enoyl, n-C14:1) + hydrogenphosphate  (cytosol)
   Genes: (SA70_RS16005 or WP_000154063.1) or (SA70_RS11910 or WP_000948651.1)

48. Phosphatidylserine syntase (n-C14:1), EC 2.7.8.8
   CDP-1,2-ditetradec-7-enoylglycerol + L-serine → CMP + proton + phosphatidylserine (ditetradec-7-enoyl, n-C14:1)  (cytosol)
   Genes: SA70_RS09610

49. Phosphatidylserine decarboxylase (n-C14:1), EC 4.1.1.65
   proton + phosphatidylserine (ditetradec-7-enoyl, n-C14:1) → Carbon dioxide + phosphatidylethanolamine (ditetradec-7-enoyl, n-C14:1)  (cytosol)
   Genes: SA70_RS18035

50. Lysophospholipase L1 (2-acylglycerophosphotidate, n-C14:1), EC 3.1.1.5
   1-tetradec-7-enoyl-sn-glycerol 3-phosphate + Water → Glycerol 3-phosphate + proton + tetradecenoate (n-C14:1)  (cytosol)
   Genes: SA70_RS23255 or WP_000487685.1

51. glycerol-3-phosphate acyltransferase (C16:0), EC 2.3.1.15
   Glycerol 3-phosphate + Palmitoyl-ACP (n-C16:0ACP) → 1-hexadecanoyl-sn-glycerol 3-phosphate + acyl carrier protein  (cytosol)
   Genes: (SA70_RS12980 or WP_001272784.1) or (SA70_RS08615 and SA70_RS14980)

52. palmitoyl-1-acylglycerol-3-phosphate O-acyltransferase, EC 2.3.1.51
   1-hexadecanoyl-sn-glycerol 3-phosphate + Palmitoyl-CoA (n-C16:0CoA) → Coenzyme A + 1,2-dihexadecanoyl-sn-glycerol 3-phosphate  (cytosol)
   Genes: SA70_RS04785 or WP_000965730.1

53. CDP-diacylglycerol synthetase (n-C16:0), EC 2.7.7.41
   CTP + proton + 1,2-dihexadecanoyl-sn-glycerol 3-phosphate → CDP-1,2-dihexadecanoylglycerol + Diphosphate  (cytosol)
   Genes: WP_000922422.1 or SA70_RS21435

54. Phosphatidylglycerol synthase (n-C16:0), EC 2.7.8.5
   CDP-1,2-dihexadecanoylglycerol + Glycerol 3-phosphate → CMP + proton + Phosphatidylglycerophosphate (dihexadecanoyl, n-C16:0)  (cytosol)
   Genes: SA70_RS10520 or WP_001160192.1

55. phosphatidylglycerol phosphate phosphatase (n-C16:0), EC 3.1.3.27
   Water + Phosphatidylglycerophosphate (dihexadecanoyl, n-C16:0) → Phosphatidylglycerol (dihexadecanoyl, n-C16:0) + hydrogenphosphate  (cytosol)
   Genes: (WP_000154063.1 or SA70_RS16005) or (SA70_RS11910 or WP_000948651.1)

56. Phosphatidylserine syntase (n-C16:0), EC 2.7.8.8
   CDP-1,2-dihexadecanoylglycerol + L-serine → CMP + proton + phosphatidylserine (dihexadecanoyl, n-C16:0)  (cytosol)
   Genes: SA70_RS09610

57. Phosphatidylserine decarboxylase (n-C16:0), EC 4.1.1.65
   proton + phosphatidylserine (dihexadecanoyl, n-C16:0) → Carbon dioxide + phosphatidylethanolamine (dihexadecanoyl, n-C16:0)  (cytosol)
   Genes: SA70_RS18035

58. 1-hexadecanoyl-sn-glycerol 3-phosphate O-acyltransferase (n-C16:0), EC 2.3.1.51
   1-hexadecanoyl-sn-glycerol 3-phosphate + Palmitoyl-ACP (n-C16:0ACP) → acyl carrier protein + 1,2-dihexadecanoyl-sn-glycerol 3-phosphate  (cytosol)
   Genes: SA70_RS04785 or WP_000965730.1

59. Lysophospholipase L1 (2-acylglycerophosphotidate, n-C16:0), EC 3.1.1.5
   1-hexadecanoyl-sn-glycerol 3-phosphate + Water → Glycerol 3-phosphate + proton + Hexadecanoate (n-C16:0)  (cytosol)
   Genes: WP_000487685.1 or SA70_RS23255

60. glycerol-3-phosphate acyltransferase (C16:1), EC 2.3.1.15
   Glycerol 3-phosphate + cis-hexadec-9-enoyl-[acyl-carrier protein] (n-C16:1) → 1-hexadec-9-enoyl-sn-glycerol 3-phosphate + acyl carrier protein  (cytosol)
   Genes: (WP_001272784.1 or SA70_RS12980) or (SA70_RS08615 and SA70_RS14980)

61. 1-hexadec-7-enoyl-sn-glycerol 3-phosphate O-acyltransferase (n-C16:1), EC 2.3.1.51
   1-hexadec-9-enoyl-sn-glycerol 3-phosphate + cis-hexadec-9-enoyl-[acyl-carrier protein] (n-C16:1) → acyl carrier protein + 1,2-dihexadec-9-enoyl-sn-glycerol 3-phosphate  (cytosol)
   Genes: WP_000965730.1 or SA70_RS04785

62. CDP-diacylglycerol synthetase (n-C16:1), EC 2.7.7.41
   CTP + proton + 1,2-dihexadec-9-enoyl-sn-glycerol 3-phosphate → CDP-1,2-dihexadec-9-enoylglycerol + Diphosphate  (cytosol)
   Genes: SA70_RS21435 or WP_000922422.1

63. Phosphatidylglycerol synthase (n-C16:1), EC 2.7.8.5
   CDP-1,2-dihexadec-9-enoylglycerol + Glycerol 3-phosphate → CMP + proton + Phosphatidylglycerophosphate (dihexadec-9-enoyl, n-C16:1)  (cytosol)
   Genes: SA70_RS10520 or WP_001160192.1

64. phosphatidylglycerol phosphate phosphatase (n-C16:1), EC 3.1.3.27
   Water + Phosphatidylglycerophosphate (dihexadec-9-enoyl, n-C16:1) → Phosphatidylglycerol (dihexadec-9-enoyl, n-C16:1) + hydrogenphosphate  (cytosol)
   Genes: (WP_000154063.1 or SA70_RS16005) or (WP_000948651.1 or SA70_RS11910)

65. Phosphatidylserine syntase (n-C16:1), EC 2.7.8.8
   CDP-1,2-dihexadec-9-enoylglycerol + L-serine → CMP + proton + phosphatidylserine (dihexadec-9-enoyl, n-C16:1)  (cytosol)
   Genes: SA70_RS09610

66. Phosphatidylserine decarboxylase (n-C16:1), EC 4.1.1.65
   proton + phosphatidylserine (dihexadec-9-enoyl, n-C16:1) → Carbon dioxide + phosphatidylethanolamine (dihexadec-9enoyl, n-C16:1)  (cytosol)
   Genes: SA70_RS18035

67. Lysophospholipase L1 (2-acylglycerophosphotidate, n-C16:1), EC 3.1.1.5
   1-hexadec-9-enoyl-sn-glycerol 3-phosphate + Water → Glycerol 3-phosphate + proton + Hexadecenoate (n-C16:1)  (cytosol)
   Genes: WP_000487685.1 or SA70_RS23255

68. glycerol-3-phosphate acyltransferase (C18:0), EC 2.3.1.15
   Glycerol 3-phosphate + Octadecanoyl-ACP (n-C18:0ACP) → 1-octadecanoyl-sn-glycerol 3-phosphate + acyl carrier protein  (cytosol)
   Genes: (WP_001272784.1 or SA70_RS12980) or (SA70_RS14980 and SA70_RS08615)

69. stearoyl-1-acylglycerol-3-phosphate O-acyltransferase, EC 2.3.1.51
   1-octadecanoyl-sn-glycerol 3-phosphate + Stearoyl-CoA (n-C18:0CoA) → Coenzyme A + 1,2-dioctadecanoyl-sn-glycerol 3-phosphate  (cytosol)
   Genes: WP_000965730.1 or SA70_RS04785

70. CDP-diacylglycerol synthetase (n-C18:0), EC 2.7.7.41
   CTP + proton + 1,2-dioctadecanoyl-sn-glycerol 3-phosphate → CDP-1,2-dioctadecanoylglycerol + Diphosphate  (cytosol)
   Genes: SA70_RS21435 or WP_000922422.1

71. Phosphatidylglycerol synthase (n-C18:0), EC 2.7.8.5
   CDP-1,2-dioctadecanoylglycerol + Glycerol 3-phosphate → CMP + proton + Phosphatidylglycerophosphate (dioctadecanoyl, n-C18:0)  (cytosol)
   Genes: WP_001160192.1 or SA70_RS10520

72. phosphatidylglycerol phosphate phosphatase (n-C18:0), EC 3.1.3.27
   Water + Phosphatidylglycerophosphate (dioctadecanoyl, n-C18:0) → Phosphatidylglycerol (dioctadecanoyl, n-C18:0) + hydrogenphosphate  (cytosol)
   Genes: (WP_000154063.1 or SA70_RS16005) or (SA70_RS11910 or WP_000948651.1)

73. Phosphatidylserine syntase (n-C18:0), EC 2.7.8.8
   CDP-1,2-dioctadecanoylglycerol + L-serine → CMP + proton + phosphatidylserine (dioctadecanoyl, n-C18:0)  (cytosol)
   Genes: SA70_RS09610

74. Phosphatidylserine decarboxylase (n-C18:0), EC 4.1.1.65
   proton + phosphatidylserine (dioctadecanoyl, n-C18:0) → Carbon dioxide + phosphatidylethanolamine (dioctadecanoyl, n-C18:0)  (cytosol)
   Genes: SA70_RS18035

75. 1-octadecanoyl-sn-glycerol 3-phosphate O-acyltransferase (n-C18:0), EC 2.3.1.51
   1-octadecanoyl-sn-glycerol 3-phosphate + Octadecanoyl-ACP (n-C18:0ACP) → acyl carrier protein + 1,2-dioctadecanoyl-sn-glycerol 3-phosphate  (cytosol)
   Genes: WP_000965730.1 or SA70_RS04785

76. Lysophospholipase L1 (2-acylglycerophosphotidate, n-C18:0), EC 3.1.1.5
   1-octadecanoyl-sn-glycerol 3-phosphate + Water → Glycerol 3-phosphate + proton + octadecanoate (n-C18:0)  (cytosol)
   Genes: SA70_RS23255 or WP_000487685.1

77. glycerol-3-phosphate acyltransferase (C18:1), EC 2.3.1.15
   Glycerol 3-phosphate + cis-octadec-11-enoyl-[acyl-carrier protein] (n-C18:1) → 1-octadec-11-enoyl-sn-glycerol 3-phosphate + acyl carrier protein  (cytosol)
   Genes: (WP_001272784.1 or SA70_RS12980) or (SA70_RS08615 and SA70_RS14980)

78. 1-octadec-7-enoyl-sn-glycerol 3-phosphate O-acyltransferase (n-C18:1), EC 2.3.1.51
   1-octadec-11-enoyl-sn-glycerol 3-phosphate + cis-octadec-11-enoyl-[acyl-carrier protein] (n-C18:1) → acyl carrier protein + 1,2-dioctadec-11-enoyl-sn-glycerol 3-phosphate  (cytosol)
   Genes: WP_000965730.1 or SA70_RS04785

79. CDP-diacylglycerol synthetase (n-C18:1), EC 2.7.7.41
   CTP + proton + 1,2-dioctadec-11-enoyl-sn-glycerol 3-phosphate → CDP-1,2-dioctadec-11-enoylglycerol + Diphosphate  (cytosol)
   Genes: WP_000922422.1 or SA70_RS21435

80. Phosphatidylglycerol synthase (n-C18:1), EC 2.7.8.5
   CDP-1,2-dioctadec-11-enoylglycerol + Glycerol 3-phosphate → CMP + proton + Phosphatidylglycerophosphate (dioctadec-11-enoyl, n-C18:1)  (cytosol)
   Genes: WP_001160192.1 or SA70_RS10520

81. phosphatidylglycerol phosphate phosphatase (n-C18:1), EC 3.1.3.27
   Water + Phosphatidylglycerophosphate (dioctadec-11-enoyl, n-C18:1) → Phosphatidylglycerol (dioctadec-11-enoyl, n-C18:1) + hydrogenphosphate  (cytosol)
   Genes: (SA70_RS16005 or WP_000154063.1) or (WP_000948651.1 or SA70_RS11910)

82. Phosphatidylserine syntase (n-C18:1), EC 2.7.8.8
   CDP-1,2-dioctadec-11-enoylglycerol + L-serine → CMP + proton + phosphatidylserine (dioctadec-11-enoyl, n-C18:1)  (cytosol)
   Genes: SA70_RS09610

83. Phosphatidylserine decarboxylase (n-C18:1), EC 4.1.1.65
   proton + phosphatidylserine (dioctadec-11-enoyl, n-C18:1) → Carbon dioxide + phosphatidylethanolamine (dioctadec-11-enoyl, n-C18:1)  (cytosol)
   Genes: SA70_RS18035

84. Lysophospholipase L1 (2-acylglycerophosphotidate, n-C18:1), EC 3.1.1.5
   1-octadec-11-enoyl-sn-glycerol 3-phosphate + Water → Glycerol 3-phosphate + proton + octadecenoate (n-C18:1)  (cytosol)
   Genes: WP_000487685.1 or SA70_RS23255

85. anteisopentadecanoyl-glycerol-3-phosphate O-acyltransferase, EC 2.3.1.15
   fa4coa,Anteiso-C15:0 CoA Anteisopentadecanoyl-CoA + Glycerol 3-phosphate + proton → 1-anteisopentadecanoyl-sn-glycerol 3-phosphate (12-methyl-tetradecanoyl, anteiso-C15) + Coenzyme A  (cytosol)
   Genes: (SA70_RS12980 or WP_001272784.1) or (SA70_RS14980 and SA70_RS08615)

86. anteisopentadecanoyl-1-acylglycerol-3-phosphate O-acyltransferase, EC 2.3.1.51
   1-anteisopentadecanoyl-sn-glycerol 3-phosphate (12-methyl-tetradecanoyl, anteiso-C15) + fa4coa,Anteiso-C15:0 CoA Anteisopentadecanoyl-CoA → Coenzyme A + proton + 1,2-dianteisopentadecanoyl-sn-glycerol 3-phosphate (12-methyl-tetradecanoyl, anteiso-C15)  (cytosol)
   Genes: WP_000965730.1 or SA70_RS04785

87. anteisopentadecanoyl-phosphatidate cytidylyltransferase, EC 2.7.7.41
   CTP + proton + 1,2-dianteisopentadecanoyl-sn-glycerol 3-phosphate (12-methyl-tetradecanoyl, anteiso-C15) → CDP-1,2-dianteisopentadecanoylglycerol (12-methyl-tetradecanoyl, anteiso-C15) + Diphosphate  (cytosol)
   Genes: SA70_RS21435 or WP_000922422.1

88. anteisopentadecanoyl-CDPdiacylglycerolsn-glycerol-3-phosphate 3-phosphatidyltransferase, EC 2.7.8.5
   CDP-1,2-dianteisopentadecanoylglycerol (12-methyl-tetradecanoyl, anteiso-C15) + Glycerol 3-phosphate → CMP + proton + Phosphatidylglycerophosphate (12-methyl-tetradecanoyl, anteiso-C15)  (cytosol)
   Genes: SA70_RS10520 or WP_001160192.1

89. anteisopentadecanoyl-Phosphatidylglycerophosphate phosphohydrolase, EC 3.1.3.27
   Water + Phosphatidylglycerophosphate (12-methyl-tetradecanoyl, anteiso-C15) → Phosphatidylglycerol (12-methyl-tetradecanoyl, anteiso-C15) + hydrogenphosphate  (cytosol)
   Genes: (WP_000154063.1 or SA70_RS16005) or (WP_000948651.1 or SA70_RS11910)

90. anteisopentadecanoyl-CDPdiacylglycerol-serine O-phosphatidyltransferase, EC 2.7.8.8
   CDP-1,2-dianteisopentadecanoylglycerol (12-methyl-tetradecanoyl, anteiso-C15) + L-serine → CMP + proton + Phosphatidylserine (12-methyl-tetradecanoyl, anteiso-C15)  (cytosol)
   Genes: SA70_RS09610

91. anteisopentadecanoyl-phosphatidylserine decarboxylase, EC 4.1.1.65
   proton + Phosphatidylserine (12-methyl-tetradecanoyl, anteiso-C15) → Carbon dioxide + Phosphatidylethanolamine (12-methyl-tetradecanoyl, anteiso-C15)  (cytosol)
   Genes: SA70_RS18035

92. anteisoheptadecanoyl-glycerol-3-phosphate O-acyltransferase, EC 2.3.1.15
   fa12coa,Anteiso-C17:0 CoA Anteisoheptadecanoyl-CoA + Glycerol 3-phosphate → 1-anteisoheptadecanoyl-sn-glycerol 3-phosphate (14-methyl-hexadecanoyl, anteiso-C17) + Coenzyme A  (cytosol)
   Genes: (SA70_RS12980 or WP_001272784.1) or (SA70_RS14980 and SA70_RS08615)

93. anteisoheptadecanoyl-1-acylglycerol-3-phosphate O-acyltransferase, EC 2.3.1.51
   1-anteisoheptadecanoyl-sn-glycerol 3-phosphate (14-methyl-hexadecanoyl, anteiso-C17) + fa12coa,Anteiso-C17:0 CoA Anteisoheptadecanoyl-CoA → Coenzyme A + 1,2-dianteisoheptadecanoyl-sn-glycerol 3-phosphate (14-methyl-hexadecanoyl, anteiso-C17)  (cytosol)
   Genes: WP_000965730.1 or SA70_RS04785

94. anteisoheptadecanoyl-phosphatidate cytidylyltransferase, EC 2.7.7.41
   CTP + proton + 1,2-dianteisoheptadecanoyl-sn-glycerol 3-phosphate (14-methyl-hexadecanoyl, anteiso-C17) → CDP-1,2-dianteisoheptadecanoylglycerol (14-methyl-hexadecanoyl, anteiso-C17) + Diphosphate  (cytosol)
   Genes: SA70_RS21435 or WP_000922422.1

95. anteisoheptadecanoyl-CDPdiacylglycerolsn-glycerol-3-phosphate 3-phosphatidyltransferase, EC 2.7.8.5
   CDP-1,2-dianteisoheptadecanoylglycerol (14-methyl-hexadecanoyl, anteiso-C17) + Glycerol 3-phosphate → CMP + proton + Phosphatidylglycerophosphate (14-methyl-hexadecanoyl, anteiso-C17)  (cytosol)
   Genes: WP_001160192.1 or SA70_RS10520

96. anteisoheptadecanoyl-Phosphatidylglycerophosphate phosphohydrolase, EC 3.1.3.27
   Water + Phosphatidylglycerophosphate (14-methyl-hexadecanoyl, anteiso-C17) → Phosphatidylglycerol (14-methyl-hexadecanoyl, anteiso-C17) + hydrogenphosphate  (cytosol)
   Genes: (SA70_RS16005 or WP_000154063.1) or (SA70_RS11910 or WP_000948651.1)

97. anteisoheptadecanoyl-CDPdiacylglycerol-serine O-phosphatidyltransferase, EC 2.7.8.8
   CDP-1,2-dianteisoheptadecanoylglycerol (14-methyl-hexadecanoyl, anteiso-C17) + L-serine → CMP + proton + Phosphatidylserine (14-methyl-hexadecanoyl, anteiso-C17)  (cytosol)
   Genes: SA70_RS09610

98. anteisoheptadecanoyl-phosphatidylserine decarboxylase, EC 4.1.1.65
   proton + Phosphatidylserine (14-methyl-hexadecanoyl, anteiso-C17) → Carbon dioxide + Phosphatidylethanolamine (14-methyl-hexadecanoyl, anteiso-C17)  (cytosol)
   Genes: SA70_RS18035

99. isotetradecanoyl-glycerol-3-phosphate O-acyltransferase, EC 2.3.1.15
   Glycerol 3-phosphate + proton + fa1coa,Iso-C14:0 CoA Isotetradecanoyl-CoA → 1-isotetradecanoyl-sn-glycerol 3-phosphate (12-methyl-tridecanoyl, iso-C14) + Coenzyme A  (cytosol)
   Genes: (SA70_RS12980 or WP_001272784.1) or (SA70_RS14980 and SA70_RS08615)

100. isotetradecanoyl-1-acylglycerol-3-phosphate O-acyltransferase, EC 2.3.1.51
   1-isotetradecanoyl-sn-glycerol 3-phosphate (12-methyl-tridecanoyl, iso-C14) + fa1coa,Iso-C14:0 CoA Isotetradecanoyl-CoA → Coenzyme A + proton + 1,2-diisotetradecanoyl-sn-glycerol 3-phosphate (12-methyl-tridecanoyl, iso-C14)  (cytosol)
   Genes: WP_000965730.1 or SA70_RS04785